One subsystem of AGORA2 Sarcina nov ERR171270, a genome-scale metabolic model of Sarcina nov ERR171270, version 2.01: 10 reactions and 8 genes.

- apoprotein + CoA → acyl carrier protein + H+ + adenosine 3,5-bismonophosphate(4-) in the cytosol. acyl-carrier protein synthase (EC 2.7.8.7), encoded by ERR171270.contigs.RAST.CDS.81.
- 3-methyl-2-oxobutanoate + H2O + 5,10-Methylenetetrahydrofolate → 2-Dehydropantoate + 5,6,7,8-Tetrahydrofolate in the cytosol. 3-methyl-2-oxobutanoate hydroxymethyltransferase (EC 2.1.2.11), encoded by ERR171270.contigs.RAST.CDS.1944.
- 2-Dehydropantoate + H+ + NADPH ⇌ NADP+ + (R)-Pantoate in the cytosol. 2 dehydropantoate 2 reductase (EC 1.1.1.169), encoded by ERR171270.contigs.RAST.CDS.958.
- beta-alanine + ATP + (R)-Pantoate → AMP + H+ + (R)-Pantothenate + Diphosphate in the cytosol. pantothenate synthase (EC 6.3.2.1), encoded by ERR171270.contigs.RAST.CDS.1945.
- ATP + (R)-Pantothenate → D-4-Phosphopantothenate + ADP + H+ in the cytosol. Pantothenate Kinase (EC 2.7.1.33), encoded by ERR171270.contigs.RAST.CDS.878.
- D-4-Phosphopantothenate + ATP + L-cysteine → N-((R)-4-Phosphopantothenoyl)-L-cysteine + AMP + H+ + Diphosphate in the cytosol. Phosphopantothenate-Cysteine Ligase (EC 6.3.2.-, 6.3.2.5), encoded by ERR171270.contigs.RAST.CDS.1846.
- N-((R)-4-Phosphopantothenoyl)-L-cysteine + H+ → CO2 + Pantetheine 4-phosphate in the cytosol. Phosphopantothenoylcysteine Decarboxylase (EC 4.1.1.36), encoded by ERR171270.contigs.RAST.CDS.1846 and ERR171270.contigs.RAST.CDS.1846.
- ATP + H+ + Pantetheine 4-phosphate → Dephospho-CoA + Diphosphate in the cytosol. Phosphopantetheine Adenylyltransferase (Ec 2.7.7.3), encoded by ERR171270.contigs.RAST.CDS.1863.
- ATP + Dephospho-CoA → ADP + CoA + H+ in the cytosol. Dephospho Coenzyme A Kinase (EC 2.7.1.24), encoded by ERR171270.contigs.RAST.CDS.2849.
- D-4-Phosphopantothenate + CTP + L-cysteine → N-((R)-4-Phosphopantothenoyl)-L-cysteine + CMP + H+ + Diphosphate in the cytosol. (R)-4-Phosphopantothenate:L-Cysteine Ligase Ec:6.3.2.5, encoded by ERR171270.contigs.RAST.CDS.1846.

Genes: ERR171270.contigs.RAST.CDS.81, ERR171270.contigs.RAST.CDS.2849, ERR171270.contigs.RAST.CDS.958, ERR171270.contigs.RAST.CDS.1944, ERR171270.contigs.RAST.CDS.1945, ERR171270.contigs.RAST.CDS.878, ERR171270.contigs.RAST.CDS.1846, ERR171270.contigs.RAST.CDS.1863

Subsystem: CoA synthesis